Lactobacillus composti DSM 18527 = JCM 14202 (Tjmoutinho/Lactobacillus): Histidine metabolism
Organism: Agrilactobacillus composti DSM 18527 = JCM 14202
15 reactions and 14 genes.
The model file names no subsystems; reactions are grouped by the subsystem or pathway that their identifiers have in BiGG, VMH, KEGG or MetaCyc, so a group may be only a fragment of its pathway.

1. 5-Amino-2-oxopentanoate:2-oxoglutarate aminotransferase, EC 2.6.1.9
   2-Oxoglutarate + L-histidinol-phosphate <-> L-Glutamate + imidazole acetol-phosphate  (cytosol)
   Genes: 1423734_._3_._peg_._3021

2. N-Formimino-L-glutamate formiminohydrolase, EC 3.5.3.8
   L-Glutamate + Formamide -> H2O + N-Formimino-L-glutamate  (cytosol)
   Genes: 1423734_._3_._peg_._2954

3. 5-Formiminotetrahydrofolate:L-glutamate N-formiminotransferase, EC 2.1.2.5
   L-Glutamate + 5-Formiminotetrahydrofolate <-> Tetrahydrofolate + N-Formimino-L-glutamate  (cytosol)
   Genes: 1423734_._3_._peg_._895

4. 1-(5-phospho-D-ribosyl)-ATP:diphosphate phospho-alpha-D-ribosyl-transferase, EC 2.4.2.17
   ATP + PRPP -> PPi + H+ + Phosphoribosyl-ATP  (cytosol)
   Genes: 1423734_._3_._peg_._3012

5. Phosphoribosyl-ATP pyrophosphohydrolase, EC 3.6.1.31
   H2O + Phosphoribosyl-ATP -> PPi + 2 H+ + Phosphoribosyl-AMP  (cytosol)
   Genes: 1423734_._3_._peg_._3019 and 1423734_._3_._peg_._3020

6. 1-(5-phospho-D-ribosyl)-AMP 1,6-hydrolase, EC 3.5.4.19
   H2O + Phosphoribosyl-AMP <-> phosphoribosylformiminoaicar-phosphate  (cytosol)
   Genes: 1423734_._3_._peg_._3019 and 1423734_._3_._peg_._3020

7. N-(5'-Phospho-D-ribosylformimino)-5-amino-1- (5''-phospho-D-ribosyl)-4-imidazolecarboxamide ketol-isomerase, EC 5.3.1.16
   H+ + phosphoribosylformiminoaicar-phosphate <-> phosphoribulosylformimino-AICAR-phosphate  (cytosol)
   Genes: 1423734_._3_._peg_._3017

8. Imidazole-glycerol-3-phosphate synthase, EC 2.4.2.-, 4.1.3.-, 4.3.2.10
   L-Glutamine + phosphoribulosylformimino-AICAR-phosphate -> L-Glutamate + 2 H+ + D-erythro-imidazol-glycerol-phosphate + AICAR  (cytosol)
   Genes: 1423734_._3_._peg_._3018

9. D-erythro-1-(Imidazol-4-yl)glycerol 3-phosphate hydro-lyase, EC 4.2.1.19
   D-erythro-imidazol-glycerol-phosphate -> H2O + imidazole acetol-phosphate  (cytosol)
   Genes: 1423734_._3_._peg_._3015

10. L-Histidinol-phosphate phosphohydrolase, EC 3.1.3.15
   H2O + L-histidinol-phosphate -> Phosphate + L-Histidinol  (cytosol)
   Genes: 1423734_._3_._peg_._2986

11. L-Histidinol:NAD+ oxidoreductase, EC 1.1.1.23
   NAD + L-Histidinol <-> NADH + H+ + L-Histidinal  (cytosol)
   Genes: 1423734_._3_._peg_._3014 or 1423734_._3_._peg_._3014

12. L-Histidinal:NAD+ oxidoreductase, EC 1.1.1.23
   H2O + NAD + L-Histidinal -> NADH + 2 H+ + L-Histidine  (cytosol)
   Genes: 1423734_._3_._peg_._3014 or 1423734_._3_._peg_._3014

13. 4-imidazolone-5-propanoate amidohydrolase, EC 3.5.2.7
   H2O + H+ + 4-Imidazolone-5-propanoate -> N-Formimino-L-glutamate  (cytosol)
   Genes: 1423734_._3_._peg_._1826

14. N-Formyl-L-aspartate amidohydrolase, EC 3.5.1.15, 3.5.1.8
   H2O + N-Formyl-L-aspartate <-> L-Aspartate + Formate  (cytosol)
   Genes: 1423734_._3_._peg_._493

15. 4,5-Dihydro-4-oxo-5-imidazolepropanoate hydro-lyase, EC 4.2.1.49
   H+ + 4-Imidazolone-5-propanoate <-> H2O + Urocanate  (cytosol)
   Genes: 1423734_._3_._peg_._1827

Genes: 1423734_._3_._peg_._3021, 1423734_._3_._peg_._3012, 1423734_._3_._peg_._2986, 1423734_._3_._peg_._3014, 1423734_._3_._peg_._3019, 1423734_._3_._peg_._3020, 1423734_._3_._peg_._3017, 1423734_._3_._peg_._1826, 1423734_._3_._peg_._493, 1423734_._3_._peg_._3018, 1423734_._3_._peg_._2954, 1423734_._3_._peg_._1827, 1423734_._3_._peg_._3015, 1423734_._3_._peg_._895